One subsystem of blankName (saracardoso/Metabolic_Models), a genome-scale metabolic model of Homo sapiens: 4034 reactions and 586 genes (part 11 of 20).

- NH4+ [cytosol] → NH4+ [mitochondria]. MAR05022, encoded by RHAG or RHBG or RHCG. Closed in the default model.
- guanosine [mitochondria] → guanosine [cytosol]. MAR05036, encoded by SLC29A1. PMID 12838422, 12006583, 14747464, 16595656, 17187757, 17279066, 7479738.
- guanosine [cytosol] → guanosine [extracellular]. MAR05037, encoded by SLC29A1 or SLC29A2. PMID 12838422, 12006583, 14747464, 16595656, 17187757, 17279066, 7479738. Closed in the default model.
- guanosine [extracellular] + Na+ [extracellular] → guanosine [cytosol] + Na+ [cytosol]. MAR05129, encoded by SLC28A2 or SLC28A3. PMID 12856181, 10772724. Closed in the default model.
- guanosine [cytosol] ⇌ guanosine [lysosome]. MAR07729, encoded by SLC29A3.
- guanosine [extracellular] + H+ [extracellular] ⇌ guanosine [cytosol] + H+ [cytosol]. Guanosine Transport in via Proton Symport Reversible, encoded by SLC28A3.
- guanosine [extracellular] + 2 Na+ [extracellular] → guanosine [cytosol] + 2 Na+ [cytosol]. MAR06360, encoded by SLC28A3. PMID 12856181.
- Pi [cytosol] + H+ [inner mitochondria] → H+ [mitochondria] + Pi [mitochondria]. MAR05043, encoded by SLC25A3. PMID 14598172, 18406340, 2670944, 8132483.
- mitoApo-[ACP] [cytosol] → mitoApo-[ACP] [mitochondria]. MAR05222, no gene assigned. Closed in the default model.
- STAR [mitochondria] → STAR [cytosol]. MAR05225, no gene assigned. Closed in the default model.
- STAR [cytosol] → STAR [lysosome]. MAR05224, no gene assigned. Closed in the default model.
- dTMP [cytosol] ⇌ dTMP [mitochondria]. MAR05304, no gene assigned. PMID 17124168.
- propanoyl-CoA [cytosol] → propanoyl-CoA [mitochondria]. MAR05361, no gene assigned. Closed in the default model.
- ADP [cytosol] + ATP [mitochondria] → ADP [mitochondria] + ATP [cytosol]. MAR06328, encoded by SLC25A5 or SLC25A4 or SLC25A6. PMID 1459, 18406340, 8132483, 14598172. Closed in the default model.
- ATP [mitochondria] + dATP [cytosol] → ATP [cytosol] + dATP [mitochondria]. MAR06338, encoded by SLC25A19. PMID 14598172.
- ATP [mitochondria] + dGTP [cytosol] → ATP [cytosol] + dGTP [mitochondria]. MAR06339, encoded by SLC25A19. PMID 14598172.
- ATP [mitochondria] + dUTP [cytosol] → ATP [cytosol] + dUTP [mitochondria]. MAR06340, encoded by SLC25A19. PMID 14598172.
- ADP [mitochondria] + dATP [cytosol] → ADP [cytosol] + dATP [mitochondria]. MAR06341, encoded by SLC25A19. PMID 14598172.
- ADP [mitochondria] + dGTP [cytosol] → ADP [cytosol] + dGTP [mitochondria]. MAR06342, encoded by SLC25A19. PMID 14598172.
- ADP [mitochondria] + dUTP [cytosol] → ADP [cytosol] + dUTP [mitochondria]. MAR06343, encoded by SLC25A19. PMID 14598172.
- 3-carboxy-alpha-chromanol [cytosol] ⇌ 3-carboxy-alpha-chromanol [mitochondria]. MAR06438, no gene assigned.
- gamma-carboxyethyl-hydroxychroman [mitochondria] → gamma-carboxyethyl-hydroxychroman [cytosol]. MAR06454, no gene assigned.
- 13-carboxy-gamma-tocopherol [cytosol] → 13-carboxy-gamma-tocopherol [mitochondria]. MAR06469, no gene assigned.
- FAD [mitochondria] + FADH2 [cytosol] → FAD [cytosol] + FADH2 [mitochondria]. MAR06513, no gene assigned. Closed in the default model.
- hydrogen-cyanide [cytosol] ⇌ hydrogen-cyanide [mitochondria]. MAR06517, no gene assigned.
- 4-hydroxybenzoate [cytosol] ⇌ 4-hydroxybenzoate [mitochondria]. MAR06890, no gene assigned.
- all-trans-decaprenyl-diphosphate [cytosol] ⇌ all-trans-decaprenyl-diphosphate [mitochondria]. MAR06902, no gene assigned.
- H+ [cytosol] → H+ [mitochondria]. MAR07638, encoded by SLC25A14 or UCP1 or SLC25A27 or UCP3 or UCP2. Closed in the default model.
- glyoxalate [cytosol] → glyoxalate [mitochondria]. MAR07708, no gene assigned. Closed in the default model.
- succinyl-CoA [cytosol] + H+ [inner mitochondria] → H+ [mitochondria] + succinyl-CoA [mitochondria]. MAR07757, encoded by DBI.
- SAH [cytosol] + SAM [mitochondria] ⇌ SAH [mitochondria] + SAM [cytosol]. MAR07769, encoded by SLC25A26. PMID 14674884.
- ATP [mitochondria] + dTTP [cytosol] → ATP [cytosol] + dTTP [mitochondria]. MAR07833, encoded by SLC25A19.
- ADP [mitochondria] + dTTP [cytosol] → ADP [cytosol] + dTTP [mitochondria]. MAR07834, encoded by SLC25A19.
- ADP [mitochondria] + dCTP [cytosol] → ADP [cytosol] + dCTP [mitochondria]. MAR07845, encoded by SLC25A19.
- ATP [mitochondria] + dCTP [cytosol] → ATP [cytosol] + dCTP [mitochondria]. MAR07846, encoded by SLC25A19.
- 10-formyl-THF-glu(5) [mitochondria] → 10-formyl-THF-glu(5) [cytosol]. MAR07914, no gene assigned. Closed in the default model.
- 10-formyl-THF-glu(5) [cytosol] → 10-formyl-THF-glu(5) [lysosome]. MAR07915, no gene assigned. Closed in the default model.
- 10-formyl-THF-glu(6) [mitochondria] → 10-formyl-THF-glu(6) [cytosol]. MAR07917, no gene assigned. Closed in the default model.
- 10-formyl-THF-glu(6) [cytosol] → 10-formyl-THF-glu(6) [lysosome]. MAR07918, no gene assigned. Closed in the default model.
- 10-formyl-THF-glu(7) [mitochondria] → 10-formyl-THF-glu(7) [cytosol]. MAR07923, no gene assigned.
- 10-formyl-THF-glu(7) [cytosol] → 10-formyl-THF-glu(7) [lysosome]. MAR07924, no gene assigned.
- vitamin D2 [cytosol] ⇌ vitamin D2 [mitochondria]. MAR07995, no gene assigned.
- 25-hydroxyvitamin D2 [cytosol] ⇌ 25-hydroxyvitamin D2 [mitochondria]. MAR07998, no gene assigned.
- (24R)-24,25-dihydroxycalciol [mitochondria] → (24R)-24,25-dihydroxycalciol [cytosol]. MAR08000, no gene assigned. Closed in the default model.
- (24R)-24,25-dihydroxycalciol [cytosol] → (24R)-24,25-dihydroxycalciol [extracellular]. MAR08007, no gene assigned. Closed in the default model.
- 24R,25-dihyoxyvitamin D2 [mitochondria] → 24R,25-dihyoxyvitamin D2 [cytosol]. MAR08001, no gene assigned.
- 24R,25-dihyoxyvitamin D2 [cytosol] → 24R,25-dihyoxyvitamin D2 [extracellular]. MAR08002, no gene assigned.
- calcidiol [cytosol] ⇌ calcidiol [mitochondria]. MAR08009, no gene assigned.
- L-3-amino-isobutanoate [mitochondria] → L-3-amino-isobutanoate [cytosol]. MAR08089, encoded by ABAT.
- L-3-amino-isobutanoate [cytosol] → L-3-amino-isobutanoate [extracellular]. MAR08090, no gene assigned. Closed in the default model.
- L-3-amino-isobutanoate [extracellular] + 2 Na+ [extracellular] → L-3-amino-isobutanoate [cytosol] + 2 Na+ [cytosol]. 3-Amino-Isobutyrate Transport, Sodium Symport, no gene assigned. PMID 21501141, 15058382, 18195088. Closed in the default model.
- H+ [extracellular] + L-3-amino-isobutanoate [extracellular] ⇌ H+ [cytosol] + L-3-amino-isobutanoate [cytosol]. 3-Amino-Isobutyrate Transport, Proton Symport, no gene assigned. PMID 21501141, 15058382, 18195088.
- pentaglutamyl-folate(THF) [mitochondria] → pentaglutamyl-folate(THF) [cytosol]. MAR08120, no gene assigned. Closed in the default model.
- pentaglutamyl-folate(THF) [cytosol] → pentaglutamyl-folate(THF) [lysosome]. MAR08119, no gene assigned. Closed in the default model.
- hexaglutamyl-folate(DHF) [mitochondria] → hexaglutamyl-folate(DHF) [cytosol]. MAR08122, no gene assigned. Closed in the default model.
- hexaglutamyl-folate(DHF) [cytosol] → hexaglutamyl-folate(DHF) [lysosome]. MAR08121, no gene assigned. Closed in the default model.
- hexaglutamyl-folate(THF) [mitochondria] → hexaglutamyl-folate(THF) [cytosol]. MAR08124, no gene assigned. Closed in the default model.
- hexaglutamyl-folate(THF) [cytosol] → hexaglutamyl-folate(THF) [lysosome]. MAR08123, no gene assigned. Closed in the default model.
- heptaglutamyl-folate(DHF) [mitochondria] → heptaglutamyl-folate(DHF) [cytosol]. MAR08126, no gene assigned.
- heptaglutamyl-folate(DHF) [cytosol] → heptaglutamyl-folate(DHF) [lysosome]. MAR08125, no gene assigned.
- heptaglutamyl-folate(THF) [mitochondria] → heptaglutamyl-folate(THF) [cytosol]. MAR08128, no gene assigned.
- heptaglutamyl-folate(THF) [cytosol] → heptaglutamyl-folate(THF) [lysosome]. MAR08127, no gene assigned.
- acetaldehyde [cytosol] → acetaldehyde [mitochondria]. MAR08356, no gene assigned. Closed in the default model.
- O2- [cytosol] → O2- [mitochondria]. MAR08411, no gene assigned. Closed in the default model.
- lactaldehyde [cytosol] → lactaldehyde [mitochondria]. MAR08505, no gene assigned. Closed in the default model.
- (R)-S-lactoylglutathione [cytosol] ⇌ (R)-S-lactoylglutathione [mitochondria]. MAR08510, no gene assigned.
- indole-3-acetaldehyde [cytosol] → indole-3-acetaldehyde [mitochondria]. MAR08562, no gene assigned. Closed in the default model.
- cob(II)alamin [cytosol] → cob(II)alamin [mitochondria]. MAR08614, encoded by MMAA.
- N-acetyl-L-aspartate [mitochondria] → N-acetyl-L-aspartate [cytosol]. MAR08627, no gene assigned. Closed in the default model.
- 3 Na+ [cytosol] + N-acetyl-L-aspartate [cytosol] → 3 Na+ [extracellular] + N-acetyl-L-aspartate [extracellular]. Transport of N-Acetyl-L-Aspartate, no gene assigned. PMID 15836629. Closed in the default model.
- corticosterone [cytosol] → corticosterone [mitochondria]. MAR08680, no gene assigned. Closed in the default model.
- hydroxypyruvate [cytosol] → hydroxypyruvate [mitochondria]. MAR08776, no gene assigned. Closed in the default model.
- thiocyanate [mitochondria] → thiocyanate [cytosol]. MAR08848, no gene assigned.
- thiocyanate [cytosol] ⇌ thiocyanate [extracellular]. MAR06514, no gene assigned.
- itaconate [cytosol] → itaconate [mitochondria]. MAR09174, no gene assigned. Closed in the default model.
- agmatine [cytosol] → agmatine [mitochondria]. MAR09194, no gene assigned. Closed in the default model.
- glycolate [mitochondria] ⇌ glycolate [cytosol]. MAR09675, no gene assigned.
- glycolate [cytosol] → glycolate [peroxisome]. MAR07705, no gene assigned. Closed in the default model.
- glycolate [cytosol] ⇌ glycolate [extracellular]. Diffusion of Glycolate, no gene assigned.
- indoleacetate [mitochondria] → indoleacetate [cytosol]. MAR09676, no gene assigned. Closed in the default model.
- indoleacetate [cytosol] ⇌ indoleacetate [extracellular]. Transport of Indole-3-Acetate, no gene assigned.
- L-1-pyrroline-3-hydroxy-5-carboxylate [mitochondria] ⇌ L-1-pyrroline-3-hydroxy-5-carboxylate [cytosol]. MAR09677, no gene assigned.
- 20-COOH-LTB4 [cytosol] → 20-COOH-LTB4 [peroxisome]. MAR01135, no gene assigned. Closed in the default model.
- 5-oxo-6-trans-LTB4 [cytosol] ⇌ 5-oxo-6-trans-LTB4 [peroxisome]. MAR01144, no gene assigned.
- 3-oxo-10(R)-hydroxy-octadeca-(6E,8E,12Z)-trienoate [cytosol] ⇌ 3-oxo-10(R)-hydroxy-octadeca-(6E,8E,12Z)-trienoate [peroxisome]. MAR01172, no gene assigned.
- 5-oxo-(6E)-12-epi-LTB4 [cytosol] ⇌ 5-oxo-(6E)-12-epi-LTB4 [peroxisome]. MAR01188, no gene assigned.
- 3-oxo-10(S)-hydroxy-octadeca-(6E,8E,12Z)-trienoate [cytosol] ⇌ 3-oxo-10(S)-hydroxy-octadeca-(6E,8E,12Z)-trienoate [peroxisome]. MAR01214, no gene assigned.
- 20-COOH-10,11-dihydro-LTB4 [cytosol] ⇌ 20-COOH-10,11-dihydro-LTB4 [peroxisome]. MAR01242, no gene assigned.
- 10,11-dihydro-LTB4-CoA [cytosol] → 10,11-dihydro-LTB4-CoA [peroxisome]. MAR01268, no gene assigned. Closed in the default model.
- 10,11-dihydro-12-epi-LTB4 [cytosol] ⇌ 10,11-dihydro-12-epi-LTB4 [peroxisome]. MAR01283, no gene assigned.
- (R)-mevalonate [cytosol] ⇌ (R)-mevalonate [peroxisome]. MAR01443, encoded by SLC16A1. PMID 17180682.
- estrone-2,3-quinone [cytosol] ⇌ estrone-2,3-quinone [peroxisome]. MAR02067, no gene assigned.
- estrone-3,4-quinone [cytosol] ⇌ estrone-3,4-quinone [peroxisome]. MAR02082, no gene assigned.
- 17beta-estradiol-3,4-quinone [cytosol] ⇌ 17beta-estradiol-3,4-quinone [peroxisome]. MAR02093, no gene assigned.
- 17beta-estradiol-2,3-quinone [cytosol] ⇌ 17beta-estradiol-2,3-quinone [peroxisome]. MAR02104, no gene assigned.
- (6Z,9Z,12Z,15Z,18Z)-tetracosapentaenoyl-CoA [cytosol] ⇌ (6Z,9Z,12Z,15Z,18Z)-tetracosapentaenoyl-CoA [peroxisome]. MAR02407, encoded by ABCD1.
- (6Z,9Z,12Z,15Z,18Z,21Z)-tetracosahexaenoyl-CoA [cytosol] ⇌ (6Z,9Z,12Z,15Z,18Z,21Z)-tetracosahexaenoyl-CoA [peroxisome]. MAR02509, encoded by ABCD1.
- 5-oxo-EPE [cytosol] ⇌ 5-oxo-EPE [peroxisome]. MAR02547, no gene assigned.
- ATP [cytosol] + H2O [cytosol] + propanoyl-CoA [cytosol] → ADP [cytosol] + H+ [cytosol] + Pi [cytosol] + propanoyl-CoA [peroxisome]. MAR03008, encoded by IDH3G or PDZD4 or ABCD1 or SLC6A8 or PNCK or DUSP9 or SSR4 or SRPK3 or BCAP31 or PLXNB3 or L1CAM. PMID 18619829. Closed in the default model.
- propanoyl-CoA [cytosol] ⇌ propanoyl-CoA [peroxisome]. MAR05362, no gene assigned.
- (13Z)-eicosenoyl-CoA [cytosol] + ATP [cytosol] + H2O [cytosol] → (13Z)-eicosenoyl-CoA [peroxisome] + ADP [cytosol] + H+ [cytosol] + Pi [cytosol]. MAR03017, encoded by IDH3G or PDZD4 or ABCD1 or SLC6A8 or PNCK or DUSP9 or SSR4 or SRPK3 or BCAP31 or PLXNB3 or L1CAM. PMID 18619829.
- tricosanoyl-CoA [cytosol] ⇌ tricosanoyl-CoA [peroxisome]. MAR03018, encoded by ABCD1.
- (15Z)-tetracosenoyl-CoA [cytosol] → (15Z)-tetracosenoyl-CoA [peroxisome]. MAR03020, encoded by ABCD1.
- 12,15,18,21-tetracosatetraenoyl-CoA [cytosol] ⇌ 12,15,18,21-tetracosatetraenoyl-CoA [peroxisome]. MAR03021, encoded by ABCD1.
- hexacosanoyl-CoA [cytosol] ⇌ hexacosanoyl-CoA [peroxisome]. MAR03022, encoded by ABCD1. PMID 18757502.
- hexacosenoyl-CoA [cytosol] → hexacosenoyl-CoA [peroxisome]. MAR03023, encoded by ABCD1.
- (9Z,12Z,15Z,18Z,21Z)-tetracosapentaenoyl-CoA [cytosol] ⇌ (9Z,12Z,15Z,18Z,21Z)-tetracosapentaenoyl-CoA [peroxisome]. MAR03024, encoded by ABCD1.
- (9Z,12Z,15Z,18Z)-tetracosatetraenoyl-CoA [cytosol] ⇌ (9Z,12Z,15Z,18Z)-tetracosatetraenoyl-CoA [peroxisome]. MAR03025, encoded by ABCD1.
- AMP [peroxisome] + ATP [cytosol] → AMP [cytosol] + ATP [peroxisome]. MAR03473, encoded by SLC25A17. PMID 16756494, 9874197, 12445829, 14598172, 18406340, 9759482.
- H2O2 [cytosol] → H2O2 [peroxisome]. MAR03947, no gene assigned. Closed in the default model.
- isopentenyl-pPP [cytosol] ⇌ isopentenyl-pPP [peroxisome]. MAR03948, no gene assigned.
- hydroxypyruvate [cytosol] → hydroxypyruvate [peroxisome]. MAR04469, no gene assigned. Closed in the default model.
- H2O [cytosol] → H2O [peroxisome]. MAR04890, no gene assigned. PMID 3888072, 4684694. Closed in the default model.
- O2 [cytosol] ⇌ O2 [peroxisome]. MAR04900, no gene assigned.
- ADP [cytosol] + ATP [peroxisome] ⇌ ADP [peroxisome] + ATP [cytosol]. MAR04908, encoded by NME1-NME2 or NME3 or NME4 or NME5 or NME7 or AK9 or NME6 or NME1 or NME2. PMID 1459, 18406340, 8132483, 14598172.
- CoA [cytosol] ⇌ CoA [peroxisome]. MAR04915, no gene assigned. PMID 14598172.
- CO2 [cytosol] ⇌ CO2 [peroxisome]. MAR04924, no gene assigned. PMID 3888072, 911815.
- formyl-CoA [cytosol] ⇌ formyl-CoA [peroxisome]. MAR04945, no gene assigned. PMID 11300510, 16171773, 18288723, 3768436, 911815.
- H+ [cytosol] + Pi [cytosol] → H+ [peroxisome] + Pi [peroxisome]. MAR05344, no gene assigned. PMID 8691743. Closed in the default model.
- PPi [cytosol] ⇌ PPi [peroxisome]. MAR05346, no gene assigned. PMID 3031070, 6253473.
- Na+ [cytosol] → Na+ [peroxisome]. MAR05453, no gene assigned. Closed in the default model.
- acylglycerone-phosphate [cytosol] ⇌ acylglycerone-phosphate [peroxisome]. MAR07590, no gene assigned.
- alkyl-glycerone-3-phosphate [cytosol] ⇌ alkyl-glycerone-3-phosphate [peroxisome]. MAR07596, no gene assigned.
- glyoxalate [cytosol] → glyoxalate [peroxisome]. MAR07707, no gene assigned. Closed in the default model.
- NAD+ [peroxisome] → NAD+ [cytosol]. MAR07771, no gene assigned. Closed in the default model.
- NADH [cytosol] → NADH [peroxisome]. MAR07775, no gene assigned.
- NADP+ [peroxisome] → NADP+ [cytosol]. MAR07777, no gene assigned.
- NADPH [cytosol] → NADPH [peroxisome]. MAR07779, no gene assigned.
- ADP [cytosol] → ADP [peroxisome]. MAR07782, no gene assigned. Closed in the default model.
- AMP [cytosol] → AMP [peroxisome]. MAR07783, no gene assigned. Closed in the default model.
- ATP [cytosol] → ATP [peroxisome]. MAR07785, no gene assigned. Closed in the default model.
- FADH2 [cytosol] → FADH2 [peroxisome]. MAR07788, no gene assigned. Closed in the default model.
- FAD [cytosol] → FAD [peroxisome]. MAR07790, no gene assigned. Closed in the default model.
- 1-piperideine-6-carboxylate [cytosol] → 1-piperideine-6-carboxylate [peroxisome]. MAR08020, no gene assigned. Closed in the default model.
- acetaldehyde [cytosol] ⇌ acetaldehyde [peroxisome]. MAR08359, no gene assigned.
- O2- [cytosol] ⇌ O2- [peroxisome]. MAR08414, no gene assigned.
- hypoxanthine [cytosol] → hypoxanthine [peroxisome]. MAR08754, no gene assigned. Closed in the default model.
- ethanol [cytosol] ⇌ ethanol [peroxisome]. MAR08756, no gene assigned.
- urate [peroxisome] → urate [cytosol]. MAR08860, no gene assigned. Closed in the default model.
- NH3 [cytosol] ⇌ NH3 [peroxisome]. MAR08926, no gene assigned.
- D-arginine [cytosol] ⇌ D-arginine [peroxisome]. MAR09181, no gene assigned.
- acetate [peroxisome] → acetate [cytosol]. MAR09679, no gene assigned. Closed in the default model.
- OAA [peroxisome] ⇌ OAA [cytosol]. MAR09680, no gene assigned.
- H+ [cytosol] + OAA [cytosol] → H+ [extracellular] + OAA [extracellular]. Transport of Oxaloacetate, Proton Symport, no gene assigned. PMID 10722937. Closed in the default model.
- acetyl-CoA [cytosol] ⇌ acetyl-CoA [nucleus]. MAR01090, no gene assigned.
- H+ [cytosol] ⇌ H+ [nucleus]. MAR01095, no gene assigned.
- deamido-NAD [cytosol] ⇌ deamido-NAD [nucleus]. MAR04274, no gene assigned.
- NH3 [cytosol] ⇌ NH3 [nucleus]. MAR04277, no gene assigned.
- CMP-N-acetylneuraminate [cytosol] ⇌ CMP-N-acetylneuraminate [nucleus]. MAR04535, encoded by SLC35A1.
- H2O [cytosol] ⇌ H2O [nucleus]. MAR04893, no gene assigned.
- O2 [cytosol] ⇌ O2 [nucleus]. MAR04904, no gene assigned.
- CoA [cytosol] ⇌ CoA [nucleus]. MAR04916, no gene assigned. PMID 14598172.
- PPi [cytosol] ⇌ PPi [nucleus]. MAR05422, no gene assigned.
- CTP [cytosol] ⇌ CTP [nucleus]. MAR05423, no gene assigned.
- thioredoxin [cytosol] → thioredoxin [nucleus]. MAR06617, no gene assigned. Closed in the default model.
- oxidized thioredoxin [cytosol] → oxidized thioredoxin [nucleus]. MAR06619, no gene assigned. Closed in the default model.
- 5-pp-inspP5 [cytosol] ⇌ 5-pp-inspP5 [nucleus]. MAR07653, no gene assigned.
- biocytin [cytosol] → biocytin [nucleus]. MAR07664, no gene assigned. Closed in the default model.
- AMP [cytosol] ⇌ AMP [nucleus]. MAR07712, no gene assigned.
- H2O2 [cytosol] ⇌ H2O2 [nucleus]. MAR07763, no gene assigned.
- Pi [cytosol] ⇌ Pi [nucleus]. MAR07764, no gene assigned.
- SAM [cytosol] ⇌ SAM [nucleus]. MAR07765, no gene assigned.
- SAH [cytosol] ⇌ SAH [nucleus]. MAR07767, no gene assigned.
- NAD+ [cytosol] ⇌ NAD+ [nucleus]. MAR07773, no gene assigned.
- ATP [cytosol] ⇌ ATP [nucleus]. MAR07786, no gene assigned.
- GTP [cytosol] ⇌ GTP [nucleus]. MAR07792, no gene assigned.
- ITP [cytosol] → ITP [nucleus]. MAR07795, no gene assigned. Closed in the default model.
- UTP [cytosol] → UTP [nucleus]. MAR07796, encoded by (NUP160 and NUP133 and NUP37 and NUP98 and NUP107 and NUP43 and NUP85) or NUP50 or NUP188 or NUP93 or NUP88 or NUP155 or NUP153 or NUP214 or NUP210 or NUP42 or NUP54 or NUP58 or NUP210L or RANBP2 or NUP205 or NUP35 or NUP62CL or NUP62 or LENG9. Closed in the default model.
- dITP [cytosol] → dITP [nucleus]. MAR07855, no gene assigned. Closed in the default model.
- dTTP [cytosol] → dTTP [nucleus]. MAR07857, no gene assigned. Closed in the default model.
- dCTP [cytosol] ⇌ dCTP [nucleus]. MAR07860, no gene assigned.
- dIDP [cytosol] → dIDP [nucleus]. MAR07877, no gene assigned. Closed in the default model.
- [protein]-N6,N6,N6-trimethyl-L-lysine [nucleus] → [protein]-N6,N6,N6-trimethyl-L-lysine [endoplasmic reticulum]. MAR08028, no gene assigned.
- cGMP [cytosol] → cGMP [nucleus]. MAR08082, no gene assigned. Closed in the default model.
- O2- [cytosol] ⇌ O2- [nucleus]. MAR08412, no gene assigned.
- DNA [cytosol] ⇌ DNA [nucleus]. MAR08639, encoded by NUP160 and TPR and NDC1 and NUP133 and NUP37 and SEH1L and NUP50 and AAAS and NUP188 and RAE1 and NUP93 and NUP88 and NUP98 and NUP107 and NUP155 and GLE1 and NUP43 and NUP153 and NUP85 and NUP214 and NUP210 and NUP42 and NUP54 and NUP58 and RANBP2 and AHCTF1 and NUP205 and SEC13 and DDX19B and NUP35 and POM121 and NUP62.
- nicotinamide D-ribonucleotide [cytosol] → nicotinamide D-ribonucleotide [nucleus]. MAR08789, no gene assigned. Closed in the default model.
- phosphatidylinositol-4,5-bisphosphate [cytosol] → phosphatidylinositol-4,5-bisphosphate [nucleus]. MAR08837, no gene assigned. Closed in the default model.
- 1-phosphatidyl-1D-myo-inositol-4-phosphate [cytosol] → 1-phosphatidyl-1D-myo-inositol-4-phosphate [nucleus]. MAR08838, no gene assigned. Closed in the default model.
- 1D-myo-inositol-1,3,4,5,6-pentakisphosphate [cytosol] ⇌ 1D-myo-inositol-1,3,4,5,6-pentakisphosphate [nucleus]. MAR08839, no gene assigned.
- 1D-myo-inositol-1,3,4,6-tetrakisphosphate [cytosol] ⇌ 1D-myo-inositol-1,3,4,6-tetrakisphosphate [nucleus]. MAR08840, no gene assigned.
- 1D-myo-inositol-1,4-bisphosphate [cytosol] → 1D-myo-inositol-1,4-bisphosphate [nucleus]. MAR08841, no gene assigned. Closed in the default model.
- inositol-1-phosphate [cytosol] → inositol-1-phosphate [nucleus]. MAR08842, no gene assigned. Closed in the default model.
- myo-inositol-hexakisphosphate [cytosol] ⇌ myo-inositol-hexakisphosphate [nucleus]. MAR08843, no gene assigned.
- 1D-myo-inositol-bisdiphosphate-tetrakisphosphate [cytosol] ⇌ 1D-myo-inositol-bisdiphosphate-tetrakisphosphate [nucleus]. MAR08844, no gene assigned.
- triphosphate [cytosol] ⇌ triphosphate [nucleus]. MAR08845, no gene assigned.
- IDP [cytosol] → IDP [nucleus]. MAR08909, no gene assigned. Closed in the default model.
- tetrahydrobiopterin [nucleus] ⇌ tetrahydrobiopterin [cytosol]. MAR09673, no gene assigned.
- tetrahydrobiopterin [cytosol] ⇌ tetrahydrobiopterin [extracellular]. Transport of 5,6,7,8-Tetrahydrobiopterin, no gene assigned. PMID 24870542.
- 1,2-diacylglycerol-LD-TAG pool [nucleus] → 1,2-diacylglycerol-LD-TAG pool [cytosol]. MAR09674, no gene assigned. Closed in the default model.
- 1,2-diacylglycerol-LD-TAG pool [extracellular] ⇌ 1,2-diacylglycerol-LD-TAG pool [cytosol]. Diacylglycerol Transport (EC 2.7.1.107), no gene assigned.
- D-galactosyl-N-acylsphingosine [cytosol] ⇌ D-galactosyl-N-acylsphingosine [lysosome]. MAR00791, no gene assigned.
- SM pool [cytosol] → SM pool [lysosome]. MAR00796, no gene assigned. Closed in the default model.
- SM pool [lysosome] → SM pool [endoplasmic reticulum]. MAR05249, no gene assigned.
- SM pool [cytosol] ⇌ SM pool [endoplasmic reticulum]. MAR00771, no gene assigned.
- sphingosine [cytosol] ⇌ sphingosine [lysosome]. MAR00798, no gene assigned.
- globotriaosylceramide [cytosol] ⇌ globotriaosylceramide [lysosome]. MAR00802, no gene assigned.
- GM1 [cytosol] → GM1 [lysosome]. MAR00831, no gene assigned. Closed in the default model.
- psychosine [cytosol] ⇌ psychosine [lysosome]. MAR00913, no gene assigned.
- PAPS [cytosol] → PAPS [lysosome]. MAR00929, no gene assigned. Closed in the default model.
- 4-hydroxy-17beta-estradiol [cytosol] → 4-hydroxy-17beta-estradiol [lysosome]. MAR02087, no gene assigned. Closed in the default model.
- 17beta-estradiol-3,4-semiquinone [cytosol] → 17beta-estradiol-3,4-semiquinone [lysosome]. MAR02090, no gene assigned. Closed in the default model.
- 17beta-estradiol-2,3-semiquinone [cytosol] ⇌ 17beta-estradiol-2,3-semiquinone [lysosome]. MAR02101, no gene assigned.
- chitobiose [extracellular] → chitobiose [lysosome]. MAR03987, no gene assigned. PMID 17267599.
- H2O [cytosol] → H2O [lysosome]. MAR04887, no gene assigned. PMID 3888072, 4684694.
- ADP [lysosome] + ATP [cytosol] → ADP [cytosol] + ATP [lysosome]. MAR04907, encoded by NME1-NME2 or NME3 or NME4 or NME5 or NME7 or AK9 or NME6 or NME1 or NME2. PMID 1459, 18406340, 8132483, 14598172.
- N-acetylglucosamine [lysosome] → N-acetylglucosamine [cytosol]. MAR04962, no gene assigned. PMID 3988731, 6706970, 7050120.
- N-acetylglucosamine [cytosol] → N-acetylglucosamine [endoplasmic reticulum]. MAR04960, no gene assigned. PMID 3988731, 6706970, 7050120. Closed in the default model.
- Pi [lysosome] → Pi [cytosol]. MAR05047, encoded by SLC25A19. PMID 8691743.
- arginine [lysosome] → arginine [cytosol]. MAR05048, encoded by SLC36A1. PMID 17466261, 7718542, 10049700, 10072483, 10391915, 10574970, 11004451, 11311135, 11389679, 11557028, 11564694, 11742812, 11827462, 12117417, 12824232, 14574404, 14770310, 7690540, 9751058, 9759917, 12883891, 16288981, 1904693, 4424190, 6432599, 9868191, 15465786, 16082501.
- asparagine [lysosome] → asparagine [cytosol]. MAR05049, encoded by SLC36A1. PMID 11452978.
- aspartate [lysosome] → aspartate [cytosol]. MAR05050, encoded by SLC36A1.
- cysteine [lysosome] → cysteine [cytosol]. MAR05051, encoded by SLC36A1. PMID 911815.
- glutamine [lysosome] → glutamine [cytosol]. MAR05052, encoded by SLC36A1. PMID 11311135, 11742806, 15280038, 16785209, 9829974.
- glycine [lysosome] → glycine [cytosol]. MAR05053, encoded by SLC36A1. PMID 16171773, 911815. Closed in the default model.
- histidine [lysosome] → histidine [cytosol]. MAR05054, encoded by SLC36A1. PMID 14770310, 11004451, 15465786, 16082501, 17466261, 7718542, 10049700, 10072483, 10391915, 10574970, 11311135, 11389679, 11557028, 11564694, 11742812, 11827462, 12117417, 12824232, 14574404, 7690540, 9751058, 9759917, 12883891, 16288981, 1904693, 4424190, 6432599, 9868191. Closed in the default model.
- leucine [lysosome] → leucine [cytosol]. MAR05055, encoded by SLC36A1. PMID 911815, 12930836, 16288981.
- lysine [lysosome] → lysine [cytosol]. MAR05056, encoded by SLC36A1. PMID 17466261, 7718542, 10049700, 10072483, 10391915, 10574970, 11004451, 11311135, 11389679, 11557028, 11564694, 11742812, 11827462, 12117417, 12824232, 14574404, 14770310, 7690540, 9751058, 9759917, 12883891, 16288981, 1904693, 4424190, 6432599, 9868191, 15465786, 16082501.
- methionine [lysosome] → methionine [cytosol]. MAR05057, encoded by SLC36A1. PMID 12930836, 16288981, 911815, 10049700, 10574970, 11389679, 11557028, 11564694, 12824232, 14574404.
- phenylalanine [lysosome] → phenylalanine [cytosol]. MAR05058, encoded by SLC36A1. PMID 10049700, 10574970, 11389679, 11557028, 11564694, 12824232, 14574404.
- proline [lysosome] → proline [cytosol]. MAR05059, encoded by SLC36A1. PMID 11004451, 911815. Closed in the default model.
- serine [lysosome] → serine [cytosol]. MAR05060, encoded by SLC36A1. PMID 11004451, 911815.
- tryptophan [lysosome] → tryptophan [cytosol]. MAR05061, encoded by SLC36A1.
- tyrosine [lysosome] → tyrosine [cytosol]. MAR05062, encoded by OCA2 or SLC36A1. PMID 12930836, 16288981, 911815, 10049700, 10574970, 11389679, 11557028, 11564694, 12824232, 14574404.
- valine [lysosome] → valine [cytosol]. MAR05063, encoded by SLC36A1.
- alanine [lysosome] → alanine [cytosol]. MAR05064, encoded by SLC36A1. PMID 4684694, 911815. Closed in the default model.
- isoleucine [lysosome] → isoleucine [cytosol]. MAR05065, encoded by SLC36A1. PMID 11004451, 11078698, 11311135, 11742806, 16785209, 911815.
- threonine [lysosome] → threonine [cytosol]. MAR05066, encoded by SLC36A1. PMID 911815.
- glutamate [lysosome] → glutamate [cytosol]. MAR05067, encoded by SLC36A1.
- GM2A [cytosol] → GM2A [lysosome]. MAR05226, no gene assigned. Closed in the default model.
- apocytochrome-C [cytosol] → apocytochrome-C [lysosome]. MAR05228, no gene assigned. Closed in the default model.
- LPL [cytosol] → LPL [lysosome]. MAR05230, no gene assigned. Closed in the default model.
- [protein]-L-serine [cytosol] → [protein]-L-serine [lysosome]. MAR07199, no gene assigned. Closed in the default model.
- [protein]-L-serine [lysosome] ⇌ [protein]-L-serine [endoplasmic reticulum]. MAR07198, no gene assigned.
- [protein]-L-serine [Golgi apparatus] ⇌ [protein]-L-serine [lysosome]. MAR07432, no gene assigned.
- D-xylose [lysosome] → D-xylose [cytosol]. MAR07252, no gene assigned.
- D-xylose [cytosol] ⇌ D-xylose [extracellular]. MAR08867, encoded by SLC2A3.
- [protein]-L-asparagine [cytosol] → [protein]-L-asparagine [lysosome]. MAR07283, no gene assigned. Closed in the default model.
- [protein]-L-asparagine [lysosome] ⇌ [protein]-L-asparagine [endoplasmic reticulum]. MAR07284, no gene assigned.
- mannose [lysosome] → mannose [cytosol]. MAR07430, no gene assigned.
- mannose [cytosol] ⇌ mannose [extracellular]. MAR04973, encoded by SLC2A3 or SLC2A1 or SLC2A2. PMID 12750891.
- mannose [extracellular] + Na+ [extracellular] → mannose [cytosol] + Na+ [cytosol]. MAR04975, encoded by SLC5A9. Closed in the default model.
- UDP-N-acetyl-D-galactosamine [cytosol] ⇌ UDP-N-acetyl-D-galactosamine [lysosome]. MAR07470, no gene assigned.
- AMP [cytosol] ⇌ AMP [lysosome]. MAR07711, no gene assigned.
- CMP [cytosol] ⇌ CMP [lysosome]. MAR07720, no gene assigned.
- dTMP [cytosol] ⇌ dTMP [lysosome]. MAR07724, no gene assigned.
- CoA [cytosol] ⇌ CoA [lysosome]. MAR07730, no gene assigned.
- dephospho-CoA [cytosol] ⇌ dephospho-CoA [lysosome]. MAR07732, no gene assigned.
- H2O2 [cytosol] ⇌ H2O2 [lysosome]. MAR07762, no gene assigned.
- ATP [cytosol] + 3 H+ [cytosol] + H2O [cytosol] → ADP [cytosol] + 4 H+ [lysosome] + Pi [cytosol]. MAR07799, encoded by ATP6V0A1 or ATP6V1H or ATP6AP1 or ATP6V0A4 or TCIRG1 or ATP6V0B or ATP6V0D2 or ATP6V0D1 or ATP6V0A2 or ATP6V0C. Closed in the default model.
- de-Fuc form of PA6 [extracellular] → de-Fuc form of PA6 [lysosome]. MAR07907, no gene assigned. Closed in the default model.
- 10-formyl-THF [cytosol] ⇌ 10-formyl-THF [lysosome]. MAR07927, no gene assigned.
- pentaglutamyl-folate(DHF) [cytosol] → pentaglutamyl-folate(DHF) [lysosome]. MAR08118, no gene assigned. Closed in the default model.
- dihydrofolate [cytosol] ⇌ dihydrofolate [lysosome]. MAR08131, no gene assigned.
- beta-GalNAc-globoside [cytosol] → beta-GalNAc-globoside [lysosome]. MAR08196, no gene assigned. Closed in the default model.
- alpha-GalNAc-globoside [cytosol] ⇌ alpha-GalNAc-globoside [lysosome]. MAR08200, no gene assigned.
- globoside [cytosol] → globoside [lysosome]. MAR08203, no gene assigned. Closed in the default model.
- sulfatide galactocerebroside [cytosol] ⇌ sulfatide galactocerebroside [lysosome]. MAR08208, no gene assigned.
- digalactosylceramide [cytosol] ⇌ digalactosylceramide [lysosome]. MAR08216, no gene assigned.
- N-acetylgalactosamine [lysosome] → N-acetylgalactosamine [cytosol]. MAR08370, no gene assigned.
- N-acetylgalactosamine [cytosol] → N-acetylgalactosamine [Golgi apparatus]. MAR08193, no gene assigned. Closed in the default model.
- N-acetylgalactosamine [cytosol] → N-acetylgalactosamine [extracellular]. N-Acetylgalactosamine Export, no gene assigned. PMID 25901891.
- maltose [cytosol] → maltose [lysosome]. MAR08588, no gene assigned. Closed in the default model.
- maltotriose [cytosol] ⇌ maltotriose [lysosome]. MAR08590, no gene assigned.
- methanol [cytosol] → methanol [lysosome]. MAR08753, no gene assigned. Closed in the default model.
- galactose [lysosome] → galactose [cytosol]. MAR08765, no gene assigned.
- galactose [cytosol] → galactose [extracellular]. MAR04858, encoded by SLC2A3 or SLC2A1 or SLC2A8 or SLC2A2 or SLC2A10. PMID 11780753, 11882499, 12750891, 16669350, 1701966, 3399500. Closed in the default model.
- galactose [extracellular] + Na+ [extracellular] → galactose [cytosol] + Na+ [cytosol]. MAR08876, encoded by SLC5A9. Closed in the default model.
- galactose [extracellular] + 2 Na+ [extracellular] → galactose [cytosol] + 2 Na+ [cytosol]. MAR08877, encoded by SLC5A1. Closed in the default model.
- ATP [cytosol] + galactose [extracellular] + H2O [cytosol] + 2 Na+ [extracellular] → ADP [cytosol] + galactose [cytosol] + H+ [cytosol] + 2 Na+ [cytosol] + Pi [cytosol]. Transport of D-Galactose from Extracellular Space to Cytosol of Mucosal Cells in Small Intestine, encoded by SLC5A1. PMID 20522896, 14642859. Closed in the default model.
- galactose [extracellular] + 2 H+ [extracellular] → galactose [cytosol] + 2 H+ [cytosol]. D-Galactose Transport via Proton Symport (EC 2.4.1.92), encoded by SLC5A1. PMID 11024018, 11034615, 12748858, 2490366, 8063771. Closed in the default model.
- UDP [cytosol] ⇌ UDP [lysosome]. MAR08858, no gene assigned.
- 6-deoxy-L-galactose [lysosome] → 6-deoxy-L-galactose [cytosol]. MAR08875, no gene assigned.
- glucose [lysosome] → glucose [cytosol]. MAR08885, no gene assigned.
- glucose [cytosol] → glucose [extracellular]. MAR05029, encoded by SLC2A3 or SLC2A9 or SLC2A1 or SLC2A11 or SLC2A8 or SLC5A2 or SLC2A5 or SLC2A12 or SLC2A6 or SLC2A2 or SLC2A14 or SLC2A4 or SLC2A7 or SLC2A10. PMID 11780753, 11780754, 11882499, 16314530, 16669350, 9770484. Closed in the default model.
- glucose [extracellular] + Na+ [extracellular] → glucose [cytosol] + Na+ [cytosol]. MAR05450, encoded by SLC5A9 or SLC5A2 or SLC5A12 or SLC5A10 or SLC5A11. PMID 12748858. Closed in the default model.
- glucose [cytosol] ⇌ glucose [Golgi apparatus]. MAR07675, encoded by SLC2A1.
- glucose [cytosol] ⇌ glucose [endoplasmic reticulum]. MAR05027, encoded by SLC2A1. PMID 11780753, 11780754, 11882499, 16314530, 16669350, 9770484.
- glucose [endoplasmic reticulum] → glucose [extracellular]. Glucose Transport via Membrane Vesicle (EC 3.2.1.31), no gene assigned. PMID 11882499. Closed in the default model.
- glucose [extracellular] + 2 Na+ [extracellular] → glucose [cytosol] + 2 Na+ [cytosol]. MAR08884, encoded by SLC5A1. Closed in the default model.
- glucose [extracellular] + 2 H+ [extracellular] → glucose [cytosol] + 2 H+ [cytosol]. Transport of D-Glucose  via Proton Symport (EC 3.2.1.50), encoded by SLC5A1. PMID 11024018, 11034615, 12748858, 2490366, 8063771. Closed in the default model.
- ATP [cytosol] + glucose [extracellular] + H2O [cytosol] + 2 Na+ [extracellular] → ADP [cytosol] + glucose [cytosol] + H+ [cytosol] + 2 Na+ [cytosol] + Pi [cytosol]. Transport of D-Glucose from Extracellular Space to Cytosol of Mucosal Cells in Small Intestine, encoded by SLC5A1. PMID 20522896, 14642859. Closed in the default model.
- H+ [cytosol] + L-iduronic acid [cytosol] ⇌ H+ [lysosome] + L-iduronic acid [lysosome]. MAR08908, encoded by SLC17A5.
- fatty acid pool [lysosome] → fatty acid pool [cytosol]. MAR09672, no gene assigned.
- fatty acid pool [cytosol] → fatty acid pool [extracellular]. MAR08720, no gene assigned. Closed in the default model.
- fatty acid pool [cytosol] ⇌ fatty acid pool [peroxisome]. fatty acid pool transport (Cytosol to Peroxisome), no gene assigned.
- CDP-diacylglycerol-LD-PI pool [lysosome] → CDP-diacylglycerol-LD-PI pool [endoplasmic reticulum]. MAR00612, no gene assigned.
- N-acetylglucosamine [lysosome] → N-acetylglucosamine [endoplasmic reticulum]. MAR04961, no gene assigned. PMID 3988731, 6706970, 7050120. Closed in the default model.
- PI pool [lysosome] → PI pool [endoplasmic reticulum]. MAR05250, no gene assigned.
- PI pool [cytosol] ⇌ PI pool [endoplasmic reticulum]. MAR00467, no gene assigned.
- PC-LD pool [lysosome] → PC-LD pool [endoplasmic reticulum]. MAR05251, no gene assigned.
- PC-LD pool [cytosol] ⇌ PC-LD pool [endoplasmic reticulum]. MAR00461, encoded by PCTP.
- PE-LD pool [lysosome] → PE-LD pool [endoplasmic reticulum]. MAR05252, no gene assigned.
- 2 PE-LD pool [cytosol] ⇌ 2 PE-LD pool [endoplasmic reticulum]. Transport of Lysophosphatidylethanolamine, encoded by FABP1. PMID 9555061, 18511927, 9054409, 9082452, 19019918.
- PS-LD pool [lysosome] → PS-LD pool [endoplasmic reticulum]. MAR05253, no gene assigned.
- PS-LD pool [cytosol] ⇌ PS-LD pool [endoplasmic reticulum]. MAR00466, no gene assigned.
- 2-lysolecithin pool [lysosome] → 2-lysolecithin pool [endoplasmic reticulum]. MAR05255, no gene assigned.
- 2-lysolecithin pool [cytosol] ⇌ 2-lysolecithin pool [endoplasmic reticulum]. MAR00462, no gene assigned.
- (10Z)-heptadecenoic acid [lysosome] → (10Z)-heptadecenoic acid [cytosol]. MAR09738, no gene assigned. Closed in the default model.
- (11Z,14Z)-eicosadienoic acid [lysosome] → (11Z,14Z)-eicosadienoic acid [cytosol]. MAR09739, no gene assigned. Closed in the default model.
- (11Z,14Z,17Z)-eicosatrienoic acid [lysosome] → (11Z,14Z,17Z)-eicosatrienoic acid [cytosol]. MAR09740, no gene assigned. Closed in the default model.
- (13Z)-eicosenoic acid [lysosome] → (13Z)-eicosenoic acid [cytosol]. MAR09741, no gene assigned. Closed in the default model.
- (13Z)-octadecenoic acid [lysosome] → (13Z)-octadecenoic acid [cytosol]. MAR09742, no gene assigned. Closed in the default model.
- (13Z,16Z)-docosadienoic acid [lysosome] → (13Z,16Z)-docosadienoic acid [cytosol]. MAR09743, no gene assigned. Closed in the default model.
- (4Z,7Z,10Z,13Z,16Z)-DPA [lysosome] → (4Z,7Z,10Z,13Z,16Z)-DPA [cytosol]. MAR09744, no gene assigned. Closed in the default model.
- (6Z,9Z)-octadecadienoic acid [lysosome] → (6Z,9Z)-octadecadienoic acid [cytosol]. MAR09745, no gene assigned. Closed in the default model.
- (6Z,9Z,12Z,15Z,18Z)-TPA [lysosome] → (6Z,9Z,12Z,15Z,18Z)-TPA [cytosol]. MAR09746, no gene assigned. Closed in the default model.
- (6Z,9Z,12Z,15Z,18Z,21Z)-THA [lysosome] → (6Z,9Z,12Z,15Z,18Z,21Z)-THA [cytosol]. MAR09747, no gene assigned. Closed in the default model.
- (7Z)-octadecenoic acid [lysosome] → (7Z)-octadecenoic acid [cytosol]. MAR09748, no gene assigned. Closed in the default model.
- (7Z)-tetradecenoic acid [lysosome] → (7Z)-tetradecenoic acid [cytosol]. MAR09749, no gene assigned. Closed in the default model.
- (9E)-tetradecenoic acid [lysosome] → (9E)-tetradecenoic acid [cytosol]. MAR09750, no gene assigned. Closed in the default model.
- (9Z,12Z,15Z,18Z)-TTA [lysosome] → (9Z,12Z,15Z,18Z)-TTA [cytosol]. MAR09751, no gene assigned. Closed in the default model.
- (9Z,12Z,15Z,18Z,21Z)-TPA [lysosome] → (9Z,12Z,15Z,18Z,21Z)-TPA [cytosol]. MAR09752, no gene assigned. Closed in the default model.
- 10,13,16,19-docosatetraenoic acid [lysosome] → 10,13,16,19-docosatetraenoic acid [cytosol]. MAR09753, no gene assigned. Closed in the default model.
- 10,13,16-docosatriynoic acid [lysosome] → 10,13,16-docosatriynoic acid [cytosol]. MAR09754, no gene assigned. Closed in the default model.

Subsystem: Transport reactions